2702.422 (emmamglass/bacterialvaginosis_interactions): Peptidoglycan biosynthesis
Organism: Gardnerella vaginalis
8 reactions and 6 genes.
The model file names no subsystems; reactions are grouped by the subsystem or pathway that their identifiers have in BiGG, VMH, KEGG or MetaCyc, so a group may be only a fragment of its pathway.
Gene identifiers with a prefix, such as gvh:HMPREF9231_1087, appear to be sequence matches in KEGG and can belong to other species.

reaction | equation | compartment | EC | gene rule | PMID
rxn03140_c: Udp-N-Acetylmuramoyl-L-Alanyl-D-Glutamyl-L-Lysine:Alanyl-D-Alanine Ligase (Adp-Forming) | UDP-N-acetylmuramoyl-L-alanyl-D-glutamyl-L-lysine + ATP + Ala-Ala <-> UDP-N-acetylmuramoyl-L-alanyl-D-glutamyl-L-lysyl-D-alanyl-D-alanine + ADP + Phosphate + H+ | cytosol | 6.3.2.10 | gvh:HMPREF9231_1087 or slac:SKTS_14590 | -
rxn03901_c: Undecaprenyl-diphosphate phosphohydrolase | Bactoprenyl diphosphate + H2O -> Phosphate + 2 H+ + Undecaprenylphosphate | cytosol | 3.6.1.27 | lje:BUE77_02575 | -
rxn03903_c: Udpmurac(Oyl-L-Ala-D-Gamma-Glu-L-Lys-D-Ala-D-Ala):Undecaprenyl-Phosphate Phospho-N-Acetylmuramoyl-Pentapeptide-Transferase | UDPMurAc(oyl-L-Ala-D-gamma-Glu-L-Lys-D-Ala-D-Ala) + Undecaprenylphosphate <-> MurAc(oyl-L-Ala-D-gamma-Glu-L-Lys-D-Ala-D-Ala)-diphospho- undecaprenol + UMP | cytosol | 2.7.8.13 | gvh:HMPREF9231_1086 | -
rxn03904_c: Udp-N-Acetylmuramoyl-L-Alanyl-Gamma-D-Glutamyl-Meso-2,6-Diaminopimeloyl-D-Alanyl-D-Alanine:Undecaprenyl-Phosphate Phospho-N-Acetylmuramoyl-Pentapeptide-Transferase | Undecaprenylphosphate + UDP-N-acetylmuramoyl-L-alanyl-D-glutamyl-6-carboxy-L-lysyl-D-alanyl- D-alanine <-> UMP + Undecaprenyl-diphospho-N-acetylmuramoyl-L-alanyl-D-glutamyl-meso-2-6-diaminopimeloyl-D-alanyl-D-alanine | cytosol | 2.7.8.13 | gvh:HMPREF9231_1086 | -
rxn03408_c: Udp-N-Acetyl-D-Glucosamine:Undecaprenyl-Diphospho-N-Acetylmuramoyl-L-Alanyl-Gamma-D-Glutamyl-Meso-2,6-Diaminopimeloyl-D-Alanyl-D-Alanine 4-Beta-N-Acetylglucosaminlytransferase | Undecaprenyl-diphospho-N-acetylmuramoyl-L-alanyl-D-glutamyl-meso-2-6-diaminopimeloyl-D-alanyl-D-alanine + UDP-N-acetylglucosamine <-> Undecaprenyl-diphospho-N-acetylmuramoyl--N-acetylglucosamine-L-ala-D-glu-meso-2-6-diaminopimeloyl-D-ala-D-ala + UDP | cytosol | 2.4.1.227 | gvh:HMPREF9231_1083 or lxy:O159_16300 | -
rxn03933_c: Udp-N-Acetyl-D-Glucosamine:N-Acetyl-Alpha-D-Muramyl(Oyl-L-Ala-Gamma-D-Glu-L-Lys-D-Ala-D-Ala)-Diphosphoundecaprenol 4-Beta-N-Acetylglucosaminlytransferase | MurAc(oyl-L-Ala-D-gamma-Glu-L-Lys-D-Ala-D-Ala)-diphospho- undecaprenol + UDP-N-acetylglucosamine <-> Undecaprenyl-diphospho-N-acetylmuramoyl-(N-acetylglucosamine)-L-alanyl-gamma-D-glutamyl-L-lysyl-D-alanyl-D-alanine + UDP | cytosol | 2.4.1.227 | gvh:HMPREF9231_1083 or lxy:O159_16300 | -
rxn02010_c: UDP-N-acetylmuramoyl-L-alanyl-D-glutamate:L-lysine ligase | ATP + L-Lysine + UDP-N-acetylmuramoyl-L-alanyl-D-glutamate -> UDP-N-acetylmuramoyl-L-alanyl-gamma-D-glutamyl-L-lysine + ADP + Phosphate + H+ | cytosol | 6.3.2.7 | - | -
rxn03141_c: UDP-N-acetylmuramoyl-L-alanyl-D-glutamyl-L-lysine:alanyl-D-alanine | UDP-N-acetylmuramoyl-L-alanyl-gamma-D-glutamyl-L-lysine + ATP + Ala-Ala -> UDPMurAc(oyl-L-Ala-D-gamma-Glu-L-Lys-D-Ala-D-Ala) + ADP + Phosphate + H+ | cytosol | 6.3.2.10 | - | -

Genes: gvh:HMPREF9231_1087, slac:SKTS_14590, gvh:HMPREF9231_1083, lxy:O159_16300, gvh:HMPREF9231_1086, lje:BUE77_02575